Onion_yellows_phytoplasma_OY-M_SEED_model (yw595/SEED): Glycolysis / Gluconeogenesis
Organism: Onion yellows phytoplasma
4 reactions and 2 genes.
The model file names no subsystems; reactions are grouped by the subsystem or pathway that their identifiers have in BiGG, VMH, KEGG or MetaCyc, so a group may be only a fragment of its pathway.

1. (S)-Lactate:NAD+ oxidoreductase (rxn00499), EC 1.1.1.27
   NAD + L-Lactate ⇌ NADH + Pyruvate + H+  (cytosol)
   Genes: GAPFILLING

2. alpha-D-Glucose 1-phosphate 1,6-phosphomutase (rxn00704), EC 5.4.2.5
   Glucose-1-phosphate ⇌ D-glucose-6-phosphate  (cytosol)
   Genes: GAPFILLING

3. alpha-D-Glucose 6-phosphate ketol-isomerase (rxn01977), EC 5.1.3.15
   D-glucose-6-phosphate ⇌ beta-D-Glucose 6-phosphate  (cytosol)
   Genes: peg.283

4. D-glyceraldehyde 3-phosphate:NADP+ oxidoreductase (rxn00779), EC 1.2.1.9
   H2O + NADP + Glyceraldehyde3-phosphate ⇌ NADPH + 2 H+ + 3-Phosphoglycerate  (cytosol)
   Genes: GAPFILLING